A KEGG organism pathway
Organism: Rhodoferax sediminis CHu59-6-5 (Prokaryotes > Bacteria > Betaproteobacteria > Rhodoferax)
The steps and any description are KEGG's general ones. This genome's genes are matched to them by orthology.

Reaction sequence 1
Step 1: Nitrate => Nitrite. Nitrite + Acceptor + H2O <=> Nitrate + Reduced acceptor (R00798, EC 1.7.99.-). Catalysed by nitrate reductase / nitrite oxidoreductase, alpha subunit: EUB48_19745; assimilatory nitrate reductase catalytic subunit: EUB48_14220; nitrate reductase gamma subunit: narI (EUB48_19760).
Step 2: Nitrite => Ammonia. Ammonia + 3 NAD+ + 2 H2O <=> Nitrite + 3 NADH + 3 H+ (R00787, EC 1.7.1.4). Catalysed by nitrite reductase [NAD(P)H] small subunit: nirD (EUB48_14215); nitrite reductase [NAD(P)H] large subunit: EUB48_14210. Alternatively: Ammonia + 3 NADP+ + 2 H2O <=> Nitrite + 3 NADPH + 3 H+ (R00789, EC 1.7.1.4). Catalysed by nitrite reductase [NAD(P)H] small subunit: nirD; nitrite reductase [NAD(P)H] large subunit: EUB48_14210.

Further reactions
  Nitric oxide => Nitrous oxide. 2 Nitric oxide + 2 Ferrocytochrome c + 2 H+ <=> Nitrous oxide + 2 Ferricytochrome c + H2O (R00294, EC 1.7.2.5). Catalysed by nitric oxide reductase subunit B: EUB48_00150, EUB48_05165.
  Nitrate => Nitrite. Nitrate + Hydroquinone <=> Nitrite + Quinone + H2O (R09497, EC 1.7.5.1). Catalysed by nitrate reductase / nitrite oxidoreductase, alpha subunit: EUB48_19745; nitrate reductase gamma subunit: narI.

The pathway described above: Nitrogen cycle - Rhodoferax sediminis CHu59-6-5
KEGG pathway rhf01310
Class: Pathway map

Modules complete in this genome
  Assimilatory nitrate reduction, nitrate => ammonia (M00531)
